Reactions with no subsystem in Salmonella enterica subsp. enterica serovar Typhi str. Ty21a (part 3 of 6)
Subsystem of Path2Models BMID000000142833, a genome-scale metabolic model of Salmonella enterica subsp. enterica serovar Typhi str. Ty21a. It holds 876 reactions and 525 genes.

- CoA + 3‚âà√‚↬¨¨¬±,7‚âà√‚↬¨¨¬±-dihydroxy-24-oxo-5‚âà√‚ↂÄöÄö√¢¬ß-cholestanoyl CoA ⇌ chenodeoxycholoyl-CoA + propanoyl-CoA in the intracellular. MNXR63834_i (EC 2.3.1.176), encoded by MetaCyc_GH9O_576_MONOMER or MetaCyc_GH9O_4928_MONOMER.
- CoA + 3alpha,7alpha,12alpha-trihydroxy-24-oxo-5beta-cholestan-26-oyl-CoA(4-) ⇌ choloyl-CoA + propanoyl-CoA in the intracellular. MNXR61505_i (EC 2.3.1.176), encoded by MetaCyc_GH9O_576_MONOMER or MetaCyc_GH9O_4928_MONOMER.
- phosphate + propanoyl-CoA ⇌ CoA + propanoyl phosphate in the intracellular. MNXR62082_i (EC 2.3.1.-), encoded by MetaCyc_GH9O_1055_MONOMER.
- diphosphate(3-) + AMP + propanoyl-CoA ⇌ CoA + ATP + propionate in the intracellular. MNXR62077_i (EC 6.2.1.17), encoded by MetaCyc_GH9O_3218_MONOMER.
- H(+) + CoA + ATP + NADPH + 3-hydroxypropanoate ⇌ diphosphate(3-) + AMP + H2O + NADP(+) + propanoyl-CoA in the intracellular. MNXR63654_i, encoded by MetaCyc_GH9O_3218_MONOMER.
- formate + propanoyl-CoA ⇌ CoA + 2-oxobutanoate in the intracellular. MNXR61996_i (EC 2.3.1.-), encoded by MetaCyc_GH9O_4034_MONOMER.
- CoA + ‚âà√‚ↂÄöÄö√¢¬ß-ketovaleryl-CoA ⇌ acetyl-CoA(4-) + propanoyl-CoA in the intracellular. MNXR62625_i (EC 2.3.1.9), encoded by MetaCyc_GH9O_3749_MONOMER.
- CoA + 2-methylacetoacetyl-CoA(4-) ⇌ acetyl-CoA(4-) + propanoyl-CoA in the intracellular. MNXR62028_i (EC 2.3.1.9), encoded by MetaCyc_GH9O_3749_MONOMER.
- H(+) + NADH(2-) + propanoyl-CoA ⇌ CoA + NAD(+) + propanal in the intracellular. MNXR62675_i (EC 1.2.1.-), encoded by MetaCyc_GH9O_1051_MONOMER.
- H(+) + NADH(2-) + 2-methylacetoacetyl-CoA(4-) ⇌ 2-methyl-3-hydroxybutyryl-CoA + NAD(+) in the intracellular. MNXR61443_i (EC 1.1.1.178), no gene assigned.
- H2O + 2-methylbut-2-enoyl-CoA ⇌ 2-methyl-3-hydroxybutyryl-CoA in the intracellular. MNXR64201_i (EC 4.2.1.17), no gene assigned.
- (-)-ureidoglycolate + NAD(+) ⇌ oxalurate + NADH(2-) + H(+) in the intracellular. RXN0-7024, encoded by MetaCyc_GH9O_3029_MONOMER.
- H(+) + NADH(2-) + 2-methylbutanal ⇌ 2-methylbutan-1-ol + NAD(+) in the intracellular. MNXR22908_i (EC 1.1.1.1), encoded by MetaCyc_GH9O_1491_MONOMER or MetaCyc_GH9O_1728_MONOMER or MetaCyc_GH9O_2684_MONOMER.
- H2O + 2 NAD(+) + UDP-N-acetyl-alpha-D-mannosamine ⇌ 3 H(+) + 2 NADH(2-) + UDP-N-acetyl-beta-D-mannosaminouronate in the intracellular. MNXR64215_i (EC 1.1.1.-), encoded by MetaCyc_GH9O_4856_MONOMER.
- H(+) + UDP + beta-D-ManNAcA-(1->4)-alpha-D-GlcNAc-1-diphospho-ditrans,octacis-undecaprenol ⇌ N-acetyl-D-glucosaminyldiphospho-ditrans,octacis-undecaprenol + UDP-N-acetyl-beta-D-mannosaminouronate in the intracellular. MNXR56888_i (EC 2.4.1.180), encoded by MetaCyc_GH9O_4864_MONOMER.
- H2O + fluoroacetaldehyde + NAD(+) ⇌ 2 H(+) + NADH(2-) + fluoroacetate in the intracellular. fluoroacetaldehyde:NAD+ oxidoreductase (EC 1.2.1.69), no gene assigned.
- H(+) + NADH(2-) + keto-D-fructuronate ⇌ D-mannonate + NAD(+) in the intracellular. MNXR37188_i (EC 1.1.1.57), encoded by MetaCyc_GH9O_3906_MONOMER.
- H(+) + NADH(2-) + (5-hydroxyindol-3-yl)acetaldehyde ⇌ NAD(+) + 5-hydroxytryptophol in the intracellular. MNXR21032_i (EC 1.1.1.1), encoded by MetaCyc_GH9O_1491_MONOMER or MetaCyc_GH9O_1728_MONOMER or MetaCyc_GH9O_2684_MONOMER.
- H(+) + NADH(2-) + D-tagaturonate ⇌ D-altronate + NAD(+) in the intracellular. MNXR4977_i (EC 1.1.1.58), encoded by MetaCyc_GH9O_3906_MONOMER.
- H(+) + NADH(2-) + a [pyruvate dehydrogenase E2 protein] N6-lipoyl-L-lysine ⇌ a [pyruvate dehydrogenase E2 protein] N6-dihydrolipoyl-L-lysine + NAD(+) in the intracellular. MNXR24110_i (EC 1.8.1.4), encoded by MetaCyc_GH9O_188_MONOMER or MetaCyc_GH9O_191_MONOMER or MetaCyc_GH9O_2586_MONOMER.
- CoA + a [pyruvate dehydrogenase E2 protein] N6-S-acetyldihydrolipoyl-L-lysine ⇌ a [pyruvate dehydrogenase E2 protein] N6-dihydrolipoyl-L-lysine + acetyl-CoA(4-) in the intracellular. MNXR24111_i (EC 2.3.1.12), encoded by MetaCyc_GH9O_188_MONOMER or MetaCyc_GH9O_189_MONOMER or MetaCyc_GH9O_2586_MONOMER.
- CoA + 3-oxodecanoyl-CoA ⇌ acetyl-CoA(4-) + octanoyl-CoA(4-) in the intracellular. MNXR63113_i (EC 2.3.1.16), encoded by MetaCyc_GH9O_576_MONOMER or MetaCyc_GH9O_4928_MONOMER.
- CoA + 3-oxo-fatty acyl-CoA(4-) ⇌ acetyl-CoA(4-) + a 2,3,4-saturated fatty acyl CoA in the intracellular. MNXR61995_i (EC 2.3.1.16), encoded by MetaCyc_GH9O_576_MONOMER or MetaCyc_GH9O_4928_MONOMER.
- an oxidized electron-transfer flavoprotein + a 2,3,4-saturated fatty acyl CoA ⇌ a reduced electron-transfer flavoprotein + a trans-2-enoyl-CoA in the intracellular. MNXR61857_i (EC 1.3.8.-), encoded by MetaCyc_GH9O_1974_MONOMER or MetaCyc_GH9O_3286_MONOMER.
- an oxidized electron-transfer flavoprotein + decanoyl-CoA ⇌ a reduced electron-transfer flavoprotein + trans-dec-2-enoyl-CoA in the intracellular. MNXR63112_i (EC 1.3.8.7), encoded by MetaCyc_GH9O_1974_MONOMER or MetaCyc_GH9O_3286_MONOMER.
- an oxidized electron-transfer flavoprotein + a medium-chain 2,3,4-saturated fatty acyl CoA ⇌ a reduced electron-transfer flavoprotein + a medium-chain trans-2,3-dehydroacyl-CoA in the intracellular. MNXR62459_i (EC 1.3.8.7), encoded by MetaCyc_GH9O_1974_MONOMER or MetaCyc_GH9O_3286_MONOMER.
- crotonoyl-CoA(4-) + a reduced electron-transfer flavoprotein ⇌ an oxidized electron-transfer flavoprotein + butanoyl-CoA in the intracellular. MNXR20180_i (EC 1.3.8.1), no gene assigned.
- an oxidized electron-transfer flavoprotein + isovaleryl-CoA ⇌ a reduced electron-transfer flavoprotein + 3-methylcrotonyl-CoA in the intracellular. MNXR63858_i (EC 1.3.8.4), encoded by MetaCyc_GH9O_5500_MONOMER.
- an oxidized electron-transfer flavoprotein + 2-methylbutanoyl-CoA ⇌ a reduced electron-transfer flavoprotein + 2-methylbut-2-enoyl-CoA in the intracellular. MNXR36760_i (EC 1.3.8.5), no gene assigned.
- acetoacetate + butanoyl-CoA ⇌ butyrate + acetoacetyl-CoA in the intracellular. MNXR61623_i (EC 2.8.3.9), no gene assigned.
- H(+) + NADPH + acetoacetyl-CoA ⇌ (R)-3-hydroxybutanoyl-CoA(4-) + NADP(+) in the intracellular. MNXR63284_i (EC 1.1.1.36), encoded by MetaCyc_GH9O_2325_MONOMER.
- H(+) + NADPH + 3-oxo-eicosatrienoyl-CoA ⇌ NADP(+) + 3-hydroxy-eicosatrienoyl-CoA in the intracellular. MNXR62733_i (EC 1.1.1.100), encoded by MetaCyc_GH9O_2325_MONOMER.
- H(+) + NADPH + an acetoacetyl-[acp] ⇌ NADP(+) + a (R)-3-hydroxybutanoyl-[acp] in the intracellular. MNXR23861_i (EC 1.1.1.100), encoded by MetaCyc_GH9O_2325_MONOMER.
- 2,5-didehydro-D-gluconate + NADPH + H(+) ⇌ 2-dehydro-L-idonate + NADP(+) in the intracellular. RXN0-7020, encoded by MetaCyc_GH9O_3352_MONOMER or MetaCyc_GH9O_3940_MONOMER.
- H(+) + a cis,cis-delta11,23-3-oxo-C42:2-[acp] + NADPH ⇌ a cis,cis-delta11,23-3-hydroxyC42:2-[acp] + NADP(+) in the intracellular. MNXR64075_i (EC 1.1.1.100), encoded by MetaCyc_GH9O_2325_MONOMER.
- H(+) + NADPH + a 3-oxo-dodecanoyl-[acp] ⇌ a (R)-3-hydroxydodecanoyl-[acp] + NADP(+) in the intracellular. MNXR23874_i (EC 1.1.1.100), encoded by MetaCyc_GH9O_2325_MONOMER.
- H(+) + a cis,cis-delta5,17-3-oxo-C36:2-[acp] + NADPH ⇌ a cis,cis-delta5,17-3-hydroxyC36:2[acp] + NADP(+) in the intracellular. MNXR64058_i (EC 1.1.1.100), encoded by MetaCyc_GH9O_2325_MONOMER.
- H(+) + a cis,cis-delta17,35-3-oxo-C54:2-[acp] + NADPH ⇌ a cis,cis-delta17,35-3-hydroxyC54:2-[acp] + NADP(+) in the intracellular. MNXR64025_i (EC 1.1.1.100), encoded by MetaCyc_GH9O_2325_MONOMER.
- H(+) + NADPH + a 3-oxo-decanoyl-[acp] ⇌ NADP(+) + an (R)-3-hydroxydecanoyl-[acp] in the intracellular. MNXR23871_i (EC 1.1.1.100), encoded by MetaCyc_GH9O_2325_MONOMER.
- H2O + a trans-‚âà√‚ↂÄöàö√Ü2-decenoyl- ⇌ an (R)-3-hydroxydecanoyl-[acp] in the intracellular. MNXR20342_i (EC 4.2.1.59), encoded by MetaCyc_GH9O_2488_MONOMER.
- H(+) + a cis,cis-delta9,21-3-oxo-C40:2-[acp] + NADPH ⇌ a cis,cis-delta9,21-3-hydroxyC40:2-[acp] + NADP(+) in the intracellular. MNXR64037_i (EC 1.1.1.100), encoded by MetaCyc_GH9O_2325_MONOMER.
- H(+) + NADPH + a 3-oxo-octanoyl-[acp] ⇌ a (R)-3-hydroxyoctanoyl-[acp] + NADP(+) in the intracellular. MNXR23868_i (EC 1.1.1.100), encoded by MetaCyc_GH9O_2325_MONOMER.
- H(+) + a cis,cis-delta13,31-3-oxo-C50:2-[acp] + NADPH ⇌ a cis,cis-delta13,31-3-hydroxy C50:2-[acp] + NADP(+) in the intracellular. MNXR64011_i (EC 1.1.1.100), encoded by MetaCyc_GH9O_2325_MONOMER.
- H(+) + NADPH + a 3-oxo-myristoyl-[acp] ⇌ NADP(+) + an (3R)-3-hydroxymyristoyl-[acp] in the intracellular. MNXR23878_i (EC 1.1.1.100), encoded by MetaCyc_GH9O_2325_MONOMER.
- UDP-N-acetyl-alpha-D-glucosamine(2-) + an (3R)-3-hydroxymyristoyl-[acp] ⇌ UDP-3-O-[(3R)-3-hydroxytetradecanoyl]-N-acetyl-alpha-D-glucosamine + holo-[acyl-carrier protein] in the intracellular. MNXR38095_i (EC 2.3.1.129), encoded by MetaCyc_GH9O_291_MONOMER.
- intracellular S0 + holo-[acyl-carrier protein] ⇌ a perthiol + intracellular S0 in the intracellular. MNXR37479_i, no gene assigned.
- a DsrEFH complex + a perthiol ⇌ [DsrEFH complex] persulfide + holo-[acyl-carrier protein] in the intracellular. MNXR37480_i, no gene assigned.
- a DsrEFH complex + [DsrC] persulfide ⇌ [DsrEFH complex] persulfide + a DsrC sulfur carrier protein in the intracellular. MNXR21810_i, no gene assigned.
- a DsrC protein with an intramolecular disulfide bond ⇌ a DsrC sulfur carrier protein in the intracellular. MNXR21792_i, no gene assigned.
- 3 H2O + [DsrC] persulfide ⇌ HSO(3)(-) + a DsrC sulfur carrier protein in the intracellular. MNXR21790_i (EC 1.8.99.1), encoded by MetaCyc_GH9O_3647_MONOMER or MetaCyc_GH9O_3648_MONOMER.
- H(+) + thioredoxin disulfide + HSO(3)(-) + hydrogen sulfide ⇌ thioredoxin + trioxidosulfanidosulfate(1-) in the intracellular. MNXR63944_i (EC 2.8.1.-), encoded by MetaCyc_GH9O_4369_MONOMER.
- thioredoxin + a protein-L-methionine-(S)-S-oxide ⇌ thioredoxin disulfide + H2O + L-methionine zwitterion in the intracellular. MNXR63596_i (EC 1.8.4.11), encoded by MetaCyc_GH9O_5537_MONOMER.
- 5'-deoxy-5'-fluoroadenosine + L-methionine zwitterion ⇌ S-adenosyl-L-methionine + fluoride in the intracellular. S-adenosyl-L-methionine:fluoride adenosyltransferase (EC 2.5.1.63), no gene assigned.
- S-adenosyl-L-homocysteine + malonyl-CoA methyl ester ⇌ S-adenosyl-L-methionine + malonyl-CoA in the intracellular. MNXR62389_i (EC 2.1.1.197), no gene assigned.
- H(+) + 2-O-methylguanosine2251 in 23S rRNA + S-adenosyl-L-homocysteine ⇌ guanosine2251 in 23S rRNA + S-adenosyl-L-methionine in the intracellular. MNXR62408_i (EC 2.1.1.185), encoded by MetaCyc_GH9O_5492_MONOMER.
- H(+) + S-adenosyl-L-homocysteine + precorrin-1(8-) ⇌ S-adenosyl-L-methionine + uroporphyrinogen III(8-) in the intracellular. S-adenosyl-L-methionine:uroporphyrinogen-III C-methyltransferase (EC 2.1.1.107), encoded by MetaCyc_GH9O_4317_MONOMER or MetaCyc_GH9O_4874_MONOMER.
- S-adenosyl-L-homocysteine + precorrin-2(7-) ⇌ S-adenosyl-L-methionine + precorrin-1(8-) in the intracellular. MNXR6043_i (EC 2.1.1.107), encoded by MetaCyc_GH9O_4874_MONOMER.
- H(+) + 2 S-adenosyl-L-homocysteine + precorrin-2(7-) ⇌ 2 S-adenosyl-L-methionine + uroporphyrinogen III(8-) in the intracellular. MNXR5286_i (EC 2.1.1.107), encoded by MetaCyc_GH9O_4874_MONOMER.
- H(+) + S-adenosyl-L-homocysteine + tRNA containing 5-methylaminomethyl-2-thiouridylate ⇌ S-adenosyl-L-methionine + a tRNA containing 5-aminomethyl-2-thiouridine in the intracellular. S-adenosyl-L-methionine:tRNA 5-methylaminomethyl-2-thiouridine methyltransferase (EC 2.1.1.61), encoded by MetaCyc_GH9O_589_MONOMER.
- H(+) + N2-methylguanine966 in 16S rRNA + S-adenosyl-L-homocysteine ⇌ guanine966 in 16S rRNA + S-adenosyl-L-methionine in the intracellular. MNXR57386_i (EC 2.1.1.171), encoded by MetaCyc_GH9O_4426_MONOMER.
- S-adenosyl-L-homocysteine + N7-methylguanine46 in tRNA ⇌ guanine46 in tRNA + S-adenosyl-L-methionine in the intracellular. MNXR24845_i (EC 2.1.1.33), encoded by MetaCyc_GH9O_3865_MONOMER.
- S-adenosyl-L-homocysteine + a protein containing methylthiolated aspartate ⇌ S-adenosyl-L-methionine + protein polypeptide chain in the intracellular. MNXR63937_i, encoded by MetaCyc_GH9O_2642_MONOMER.
- protein polypeptide chain ⇌ a peptide in the intracellular. MNXR61742_i (EC 3.4.11.15, 3.4.11.20, 3.4.11.21, 3.4.11.3, 3.4.11.6, 3.4.18.1, 3.4.21.-, 3.4.21.1, 3.4.21.10, 3.4.21.100, 3.4.21.102, 3.4.21.103, 3.4.21.106, 3.4.21.107, 3.4.21.108, 3.4.21.109, 3.4.21.112, 3.4.21.117, 3.4.21.118, 3.4.21.12, 3.4.21.19, 3.4.21.2, 3.4.21.20, 3.4.21.25, 3.4.21.26, 3.4.21.3, 3.4.21.34, 3.4.21.35, 3.4.21.36, 3.4.21.37, 3.4.21.39, 3.4.21.4, 3.4.21.48, 3.4.21.49, 3.4.21.50, 3.4.21.53, 3.4.21.57, 3.4.21.59, 3.4.21.61, 3.4.21.62, 3.4.21.63, 3.4.21.64, 3.4.21.65, 3.4.21.66, 3.4.21.67, 3.4.21.70, 3.4.21.71, 3.4.21.76, 3.4.21.78, 3.4.21.79, 3.4.21.80, 3.4.21.81, 3.4.21.82, 3.4.21.90, 3.4.21.91, 3.4.21.92, 3.4.21.93, 3.4.21.94, 3.4.21.96, 3.4.21.97, 3.4.21.99, 3.4.22.1, 3.4.22.10, 3.4.22.15, 3.4.22.16, 3.4.22.2, 3.4.22.25, 3.4.22.27, 3.4.22.3, 3.4.22.30, 3.4.22.31, 3.4.22.32, 3.4.22.33, 3.4.22.34, 3.4.22.35, 3.4.22.37, 3.4.22.38, 3.4.22.39, 3.4.22.41, 3.4.22.42, 3.4.22.43, 3.4.22.44, 3.4.22.46, 3.4.22.47, 3.4.22.48, 3.4.22.50, 3.4.22.51, 3.4.22.52, 3.4.22.6, 3.4.22.67, 3.4.22.7, 3.4.22.8, 3.4.23.1, 3.4.23.12, 3.4.23.16, 3.4.23.18, 3.4.23.19, 3.4.23.2, 3.4.23.20, 3.4.23.21, 3.4.23.22, 3.4.23.23, 3.4.23.24, 3.4.23.25, 3.4.23.26, 3.4.23.28, 3.4.23.29, 3.4.23.3, 3.4.23.30, 3.4.23.31, 3.4.23.32, 3.4.23.34, 3.4.23.40, 3.4.23.41, 3.4.23.42, 3.4.23.44, 3.4.23.47, 3.4.23.49, 3.4.23.5, 3.4.24.1, 3.4.24.11, 3.4.24.12, 3.4.24.15, 3.4.24.17, 3.4.24.18, 3.4.24.20, 3.4.24.21, 3.4.24.22, 3.4.24.23, 3.4.24.24, 3.4.24.25, 3.4.24.26, 3.4.24.27, 3.4.24.28, 3.4.24.29, 3.4.24.30, 3.4.24.31, 3.4.24.33, 3.4.24.34, 3.4.24.35, 3.4.24.36, 3.4.24.37, 3.4.24.38, 3.4.24.39, 3.4.24.40, 3.4.24.41, 3.4.24.42, 3.4.24.43, 3.4.24.44, 3.4.24.45, 3.4.24.46, 3.4.24.47, 3.4.24.48, 3.4.24.49, 3.4.24.50, 3.4.24.51, 3.4.24.52, 3.4.24.53, 3.4.24.54, 3.4.24.6, 3.4.24.60, 3.4.24.61, 3.4.24.62, 3.4.24.63, 3.4.24.65, 3.4.24.66, 3.4.24.67, 3.4.24.69, 3.4.24.72, 3.4.24.73, 3.4.24.74, 3.4.24.78, 3.4.24.81, 3.4.24.83, 3.4.24.85, 3.4.25.1, 5.3.4.1), encoded by MetaCyc_GH9O_4106_MONOMER or MetaCyc_GH9O_3119_MONOMER or MetaCyc_GH9O_396_MONOMER or MetaCyc_GH9O_4368_MONOMER or MetaCyc_GH9O_568_MONOMER or MetaCyc_GH9O_887_MONOMER or MetaCyc_GH9O_1288_MONOMER or MetaCyc_GH9O_1526_MONOMER or MetaCyc_GH9O_2045_MONOMER or MetaCyc_GH9O_4075_MONOMER or MetaCyc_GH9O_4186_MONOMER or MetaCyc_GH9O_2485_MONOMER.
- H2O + oligopeptide ⇌ a peptide + dipeptide in the intracellular. MNXR61756_i (EC 3.4.14.2, 3.4.14.4, 3.4.15.1, 3.4.15.4, 3.4.15.5), encoded by MetaCyc_GH9O_1794_MONOMER.
- H2O + tripeptide ⇌ an L-amino acid + dipeptide in the intracellular. MNXR61746_i (EC 3.4.11.4), encoded by MetaCyc_GH9O_2284_MONOMER.
- L-proline + an L-amino acid ⇌ a dipeptide with proline at carboxy terminal + H2O in the intracellular. MNXR36926_i (EC 3.4.13.9), encoded by MetaCyc_GH9O_4930_MONOMER.
- aspartate(1-) + an L-amino acid ⇌ ‚âà√‚ↂÄöÄö√¢¬ß-aspartyl dipeptide + H2O in the intracellular. MNXR37938_i (EC 3.4.19.-), encoded by MetaCyc_GH9O_5666_MONOMER.
- H2O + a peptide ⇌ an L-amino acid + a peptide in the intracellular. MNXR61739_i (EC 3.4.11.1, 3.4.11.14, 3.4.11.16, 3.4.11.9, 3.4.16.5, 3.4.17.1, 3.4.17.18, 3.4.17.19), encoded by MetaCyc_GH9O_5624_MONOMER or MetaCyc_GH9O_3801_MONOMER.
- 5-L-glutamyl amino acid + a peptide ⇌ a (5-L-glutamyl)-L-peptide + an L-amino acid in the intracellular. MNXR61958_i (EC 2.3.2.2), encoded by MetaCyc_GH9O_4401_MONOMER.
- H2O + protein polypeptide chain ⇌ an L-amino acid + a peptide in the intracellular. MNXR61741_i (EC 3.4.11.-, 3.4.11.13, 3.4.11.22, 3.4.11.23), encoded by MetaCyc_GH9O_396_MONOMER.
- an L-amino acid + L-aspartate(1-) ⇌ a dipetide with aspartate at N-terminal + H2O in the intracellular. MNXR36924_i (EC 3.4.13.21), encoded by MetaCyc_GH9O_5173_MONOMER.
- H2O + peptidoglycan ⇌ N-acetylmuramate + a peptide in the intracellular. MNXR61806_i (EC 3.4.24.32, 3.5.1.28), encoded by MetaCyc_GH9O_502_MONOMER or MetaCyc_GH9O_3511_MONOMER or MetaCyc_GH9O_3713_MONOMER or MetaCyc_GH9O_5480_MONOMER.
- oligopeptide ⇌ a peptide in the intracellular. MNXR61783_i (EC 3.4.21.83, 3.4.24.16, 3.4.24.70), encoded by MetaCyc_GH9O_4451_MONOMER or MetaCyc_GH9O_568_MONOMER or MetaCyc_GH9O_887_MONOMER or MetaCyc_GH9O_1288_MONOMER or MetaCyc_GH9O_1526_MONOMER or MetaCyc_GH9O_2045_MONOMER or MetaCyc_GH9O_4075_MONOMER or MetaCyc_GH9O_4186_MONOMER.
- H2O + a peptide with a leader sequence ⇌ a leader sequence + a peptide in the intracellular. MNXR61786_i (EC 3.4.21.89), encoded by MetaCyc_GH9O_343_MONOMER.
- H2O + a protein with N-terminal methionine ⇌ L-methionine zwitterion + a peptide in the intracellular. MNXR61744_i (EC 3.4.11.18), encoded by MetaCyc_GH9O_274_MONOMER.
- 3 H(+) + 5'-deoxyadenosine + formate + L-methionine zwitterion + 4-amino-2-methyl-5-phosphonatomethylpyrimidine(2-) + carbon monoxide ⇌ S-adenosyl-L-methionine + 5-amino-1-(5-phosphonato-D-ribosyl)imidazol-3-ium in the intracellular. MNXR57577_i (EC 4.1.99.17), encoded by MetaCyc_GH9O_5143_MONOMER.
- H(+) + 5-methylcytosine1407 in 16S rRNA + S-adenosyl-L-homocysteine ⇌ cytosine1407 in 16S rRNA + S-adenosyl-L-methionine in the intracellular. MNXR57392_i (EC 2.1.1.178), encoded by MetaCyc_GH9O_1357_MONOMER.
- H(+) + S-adenosyl-L-homocysteine + ubiquinol-8 ⇌ S-adenosyl-L-methionine + 3-demethylubiquinol-8 in the intracellular. MNXR1632_i (EC 2.1.1.64), encoded by MetaCyc_GH9O_708_MONOMER.
- S-adenosyl-L-methionine + peptidyl-glutamate ⇌ a protein-L-glutamate--O5-methyl-ester + S-adenosyl-L-homocysteine in the intracellular. MNXR61903_i (EC 2.1.1.80), encoded by MetaCyc_GH9O_1240_MONOMER.
- methanol + peptidyl-glutamate ⇌ a protein-L-glutamate--O5-methyl-ester + H2O in the intracellular. MNXR62022_i (EC 3.1.1.61), encoded by MetaCyc_GH9O_1241_MONOMER.
- precorrin-7: C44H52N4O14 + S-adenosyl-L-methionine ⇌ precorrin-8X(7-) + S-adenosyl-L-homocysteine + 2 H(+) in the intracellular. RXN-13826, no gene assigned.
- precorrin-6B + S-adenosyl-L-methionine ⇌ precorrin-7: C44H52N4O14 + S-adenosyl-L-homocysteine + CO(2) + 3 H(+) in the intracellular. RXN-13824, no gene assigned.
- H(+) + precorrin-3A(7-) + S-adenosyl-L-homocysteine ⇌ S-adenosyl-L-methionine + precorrin-2(7-) in the intracellular. MNXR4115_i (EC 2.1.1.130), no gene assigned.
- 4 H(+) + cobalt-precorrin-2 ⇌ precorrin-2(7-) + Co(2+) in the intracellular. MNXR63613_i (EC 4.99.1.3), encoded by MetaCyc_GH9O_1078_MONOMER.
- 2 H(+) + NADH(2-) + sirohydrochlorin ⇌ H(+) + precorrin-2(7-) + NAD(+) in the intracellular. MNXR61936_i (EC 1.3.1.76), encoded by MetaCyc_GH9O_4317_MONOMER.
- D-threo-isocitrate(3-) + NAD(+) ⇌ NADH(2-) + CO(2) + 2-oxoglutarate in the intracellular. MNXR3068_i (EC 1.1.1.286, 1.1.1.41), encoded by MetaCyc_GH9O_2273_MONOMER.
- D-threo-isocitrate(3-) + NADP(+) ⇌ CO(2) + 2-oxoglutarate + NADPH in the intracellular. MNXR3069_i (EC 1.1.1.42), encoded by MetaCyc_GH9O_2273_MONOMER.
- a cis,cis-delta7,25-C44:2-[acp] + a malonyl-[acp] ⇌ a cis,cis-delta9,27-3-oxo-C46:2-[acp] + CO(2) + holo-[acyl-carrier protein] in the intracellular. MNXR64069_i (EC 2.3.1.179), encoded by MetaCyc_GH9O_590_MONOMER.
- H(+) + a cis,cis-delta9,27-3-oxo-C46:2-[acp] + NADPH ⇌ a cis,cis-delta9,27-3-hydroxyC46:2-[acp] + NADP(+) in the intracellular. MNXR64073_i (EC 1.1.1.100), encoded by MetaCyc_GH9O_2325_MONOMER.
- H(+) + a cis-delta7-3-oxo-C26:1-[acp] + NADPH ⇌ a cis-delta7-3-hydroxyC26:1-[acp] + NADP(+) in the intracellular. MNXR64052_i (EC 1.1.1.100), encoded by MetaCyc_GH9O_2325_MONOMER.
- H(+) + a cis,cis-delta15,27-3-oxo-C46:2-[acp] + NADPH ⇌ a cis,cis-delta15,27-3-hydroxyC46:2-[acp] + NADP(+) in the intracellular. MNXR64065_i (EC 1.1.1.100), encoded by MetaCyc_GH9O_2325_MONOMER.
- H(+) + a cis,cis-delta19,37-3-oxo-C56:2-[acp] + NADPH ⇌ a cis,cis-delta19,37-3-hydroxy-C56:2-[acp] + NADP(+) in the intracellular. MNXR64059_i (EC 1.1.1.100), encoded by MetaCyc_GH9O_2325_MONOMER.
- H(+) + a cis-delta15-3-oxo-C34:1-[acp] + NADPH ⇌ a cis-delta15-3-hydroxyC34:1-[acp] + NADP(+) in the intracellular. MNXR64051_i (EC 1.1.1.100), encoded by MetaCyc_GH9O_2325_MONOMER.
- H(+) + a cis-delta13-3-oxo-C32:1-[acp] + NADPH ⇌ a cis-delta13-3-hydroxyC32:1-[acp] + NADP(+) in the intracellular. MNXR64039_i (EC 1.1.1.100), encoded by MetaCyc_GH9O_2325_MONOMER.
- H(+) + a 3-oxo-petroslinoyl-[acp] + NADPH ⇌ a (R)-3-hydroxypetroselinoyl-[acp] + NADP(+) in the intracellular. MNXR23888_i (EC 1.1.1.100), encoded by MetaCyc_GH9O_2325_MONOMER.
- H(+) + a 3-oxo-glutaryl-[acp] methyl ester + NADPH ⇌ a 3R-hydroxyglutaryl-[acp] methyl ester + NADP(+) in the intracellular. MNXR21506_i (EC 1.1.1.100), encoded by MetaCyc_GH9O_2325_MONOMER.
- a 3R-hydroxyglutaryl-[acp] methyl ester ⇌ an enoylglutaryl-[acp] methyl ester + H2O in the intracellular. MNXR21507_i (EC 4.2.1.59), no gene assigned.
- H(+) + NADPH + 3-oxo-docosapentaenoyl-CoA ⇌ NADP(+) + 3-hydroxy-docosapentaenoyl-CoA in the intracellular. MNXR62989_i (EC 1.1.1.100), encoded by MetaCyc_GH9O_2325_MONOMER.
- H(+) + NADPH + a 3-oxoacyl-[acp] ⇌ NADP(+) + a (3R)-3-hydroxyacyl-[acyl-carrier protein] in the intracellular. MNXR19616_i (EC 1.1.1.100), encoded by MetaCyc_GH9O_2325_MONOMER.
- H2O + a trans-2-enoyl-[acyl-carrier protein] ⇌ a (3R)-3-hydroxyacyl-[acyl-carrier protein] in the intracellular. MNXR19611_i (EC 4.2.1.59), no gene assigned.
- H(+) + oxalatosuccinate(3-) + NADPH ⇌ D-threo-isocitrate(3-) + NADP(+) in the intracellular. MNXR5632_i (EC 1.1.1.-, 1.1.1.42), encoded by MetaCyc_GH9O_2273_MONOMER.
- H2O + cis-aconitate(3-) ⇌ D-threo-isocitrate(3-) in the intracellular. MNXR444_i (EC 4.2.1.3), encoded by MetaCyc_GH9O_1536_MONOMER.
- citrate ⇌ D-threo-isocitrate(3-) in the intracellular. RXN-14047, encoded by MetaCyc_GH9O_196_MONOMER or MetaCyc_GH9O_1536_MONOMER.
- H(+) + NADH(2-) + oxalatosuccinate(3-) ⇌ D-threo-isocitrate(3-) + NAD(+) in the intracellular. MNXR5767_i (EC 1.1.1.-, 1.1.1.41), encoded by MetaCyc_GH9O_2273_MONOMER.
- CoA + pyruvate + NAD(+) ⇌ NADH(2-) + CO(2) + acetyl-CoA(4-) in the intracellular. pyruvate:NAD+ 2-oxidoreductase (CoA-acetylating) (EC 1.2.1.-, 1.2.1.51, 1.2.4.1, 1.8.1.4, 2.3.1.12), encoded by MetaCyc_GH9O_188_MONOMER or MetaCyc_GH9O_2586_MONOMER.
- CoA + a [methyl-Co(III) corrinoid Fe-S protein] + carbon monoxide ⇌ acetyl-CoA(4-) + a [Co(I) corrinoid Fe-S protein] in the intracellular. MNXR61853_i (EC 2.3.1.169), encoded by MetaCyc_GH9O_5259_MONOMER.
- CoA + 1-O-acetylmaltose ⇌ acetyl-CoA(4-) + beta-maltose in the intracellular. MNXR37180_i (EC 2.3.1.79), encoded by MetaCyc_GH9O_3095_MONOMER.
- H2O + alpha-maltotriose ⇌ beta-maltose + alpha-D-glucose in the intracellular. MNXR39720_i (EC 3.2.1.20), encoded by MetaCyc_GH9O_3179_MONOMER or MetaCyc_GH9O_4967_MONOMER.
- starch + H2O ⇌ glucose + beta-maltose in the intracellular. MNXR61672_i (EC 3.2.1.1), encoded by MetaCyc_GH9O_4542_MONOMER.
- starch + H2O ⇌ D-glucopyranose + linear maltodextrin + beta-maltose in the intracellular. MNXR62565_i (EC 3.2.1.-), encoded by MetaCyc_GH9O_4542_MONOMER.
- alpha,alpha-trehalose + linear maltodextrin ⇌ a maltooligosyl-trehalose in the intracellular. MNXR61690_i (EC 3.2.1.141), encoded by MetaCyc_GH9O_4542_MONOMER.
- linear maltodextrin ⇌ a maltooligosyl-trehalose in the intracellular. MNXR61837_i (EC 5.4.99.15), encoded by MetaCyc_GH9O_1737_MONOMER.
- linear maltodextrin + alpha-D-glucose ⇌ linear maltodextrin + beta-maltose in the intracellular. MNXR62566_i (EC 2.4.1.25), encoded by MetaCyc_GH9O_4362_MONOMER.
- H2O + glycogen ⇌ linear maltodextrin in the intracellular. MNXR63227_i (EC 3.2.1.68), encoded by MetaCyc_GH9O_1738_MONOMER.
- beta-D-glucose + alpha-maltoheptaose ⇌ alpha-maltohexaose + beta-maltose in the intracellular. MNXR39733_i, encoded by MetaCyc_GH9O_4362_MONOMER.
- beta-D-glucose + alpha-maltotetraose ⇌ alpha-maltotriose + beta-maltose in the intracellular. MNXR39730_i (EC 2.4.1.25), encoded by MetaCyc_GH9O_4362_MONOMER.
- alpha-maltotriose + alpha-D-glucose 1-phosphate(2-) ⇌ alpha-maltotetraose + phosphate in the intracellular. MNXR39737_i (EC 2.4.1.1), encoded by MetaCyc_GH9O_4363_MONOMER.
- H2O + limit dextrin ⇌ alpha-maltotetraose + a debranched limit dextrin in the intracellular. MNXR63884_i (EC 3.2.1.33), encoded by MetaCyc_GH9O_4381_MONOMER.
- alpha-D-glucose 1-phosphate(2-) ⇌ a debranched limit dextrin + phosphate in the intracellular. MNXR37839_i (EC 2.4.1.1), encoded by MetaCyc_GH9O_4363_MONOMER.
- beta-D-glucose + a debranched limit dextrin ⇌ a limit dextrin with short branches + H2O in the intracellular. MNXR19762_i (EC 3.2.1.33), no gene assigned.
- limit dextrin ⇌ a limit dextrin with short branches in the intracellular. MNXR63669_i (EC 2.4.1.25), encoded by MetaCyc_GH9O_4362_MONOMER.
- alpha-maltotriose + glucan ⇌ D-glucopyranose + glucan in the intracellular. MNXR62592_i (EC 2.4.1.25), encoded by MetaCyc_GH9O_4362_MONOMER.
- H2O + alpha-D-glucose 1-phosphate(2-) ⇌ D-glucopyranose + phosphate in the intracellular. D-Glucose-1-phosphate phosphohydrolase (EC 3.1.3.10), encoded by MetaCyc_GH9O_2429_MONOMER.
- D-glucopyranose ⇌ keto-D-fructose in the intracellular. MNXR61962_i (EC 5.3.1.5), encoded by MetaCyc_GH9O_4536_MONOMER.
- H2O + D-fructofuranose 1-phosphate(2-) ⇌ keto-D-fructose + phosphate in the intracellular. MNXR24215_i (EC 3.1.3.-), encoded by MetaCyc_GH9O_3497_MONOMER.
- H(+) + ADP + beta-D-fructofuranose 6-phosphate(2-) ⇌ keto-D-fructose + ATP in the intracellular. MNXR37417_i (EC 2.7.1.4), encoded by MetaCyc_GH9O_3190_MONOMER.
- H2O + alpha-D-glucose ⇌ alpha-maltohexaose + alpha-D-glucose in the intracellular. MNXR61734_i (EC 3.2.1.1, 3.2.1.98), encoded by MetaCyc_GH9O_4542_MONOMER.
- H2O + alpha-maltose ⇌ 2 alpha-D-glucose in the intracellular. MNXR14493_i (EC 3.2.1.107, 3.2.1.20, 3.2.1.22, 3.2.1.48, 3.2.1.84), encoded by MetaCyc_GH9O_4967_MONOMER.
- H2O + alpha-D-glucose ⇌ alpha-D-glucose + alpha-D-glucose in the intracellular. MNXR62020_i (EC 3.2.1.20), encoded by MetaCyc_GH9O_3179_MONOMER or MetaCyc_GH9O_4967_MONOMER.
- H2O + alpha-D-glucose ⇌ alpha-maltopentaose + alpha-D-glucose in the intracellular. MNXR61869_i (EC 3.2.1.1), encoded by MetaCyc_GH9O_1185_MONOMER or MetaCyc_GH9O_4542_MONOMER.
- beta-D-glucose + alpha-D-glucose ⇌ alpha,alpha-trehalose + H2O in the intracellular. MNXR13851_i (EC 3.2.1.28), encoded by MetaCyc_GH9O_1421_MONOMER or MetaCyc_GH9O_4461_MONOMER.
- alpha-D-glucose ⇌ starch in the intracellular. MNXR63373_i (EC 2.4.1.18), encoded by MetaCyc_GH9O_4382_MONOMER.
- starch + H2O ⇌ a large-branched glucan in the intracellular. MNXR22478_i (EC 3.2.1.1), encoded by MetaCyc_GH9O_4542_MONOMER.
- alpha-D-glucose ⇌ glycogen in the intracellular. MNXR61970_i (EC 2.4.1.18), encoded by MetaCyc_GH9O_4382_MONOMER.
- limit dextrin + alpha-D-glucose 1-phosphate(2-) ⇌ glycogen + phosphate in the intracellular. MNXR61973_i (EC 2.4.1.1), encoded by MetaCyc_GH9O_4378_MONOMER or MetaCyc_GH9O_4363_MONOMER.
- glycogen ⇌ a glucosylated glycogenin in the intracellular. MNXR22897_i (EC 2.4.1.18), encoded by MetaCyc_GH9O_4382_MONOMER.
- a glucosylated glycogenin + UDP ⇌ a glucosylated glycogenin + UDP-D-glucose(2-) in the intracellular. MNXR63367_i (EC 2.4.1.11), encoded by MetaCyc_GH9O_4379_MONOMER.
- cellulose + UDP ⇌ cellulose + UDP-D-glucose(2-) in the intracellular. MNXR61899_i (EC 2.4.1.12), encoded by MetaCyc_GH9O_4482_MONOMER or MetaCyc_GH9O_4484_MONOMER or MetaCyc_GH9O_4485_MONOMER.
- GDP(2-) + a 1,4-‚âà√‚ↂÄöÄö√¢¬ß-D-glucan ⇌ cellulose + GDP-D-glucose in the intracellular. MNXR61898_i (EC 2.4.1.29), encoded by MetaCyc_GH9O_4482_MONOMER or MetaCyc_GH9O_4485_MONOMER.
- cellodextrin ⇌ cellulose + H2O in the intracellular. MNXR49662_i (EC 3.2.1.4), encoded by MetaCyc_GH9O_4483_MONOMER.
- H(+) + UDP + galactosyl-(glucosyl)3-(heptosyl)3-Kdo2-lipid A-bisphosphate ⇌ UDP-D-glucose(2-) + galactosyl-(glucosyl)2-(heptosyl)3-Kdo2-lipid A-bisphosphate in the intracellular. MNXR63881_i (EC 2.4.1.58), encoded by MetaCyc_GH9O_4603_MONOMER.
- H(+) + UDP + galactosyl-(glucosyl)2-(heptosyl)3-Kdo2-lipid A-bisphosphate ⇌ UDP-D-glucose(2-) + galactosyl-glucosyl-(heptosyl)3-Kdo2-lipid A-bisphosphate in the intracellular. MNXR63880_i (EC 2.4.1.73), encoded by MetaCyc_GH9O_4604_MONOMER.
- H(+) + UDP + galactosyl-glucosyl-(heptosyl)3-Kdo2-lipid A-bisphosphate ⇌ UDP-alpha-D-galactose + glucosyl-(heptosyl)3-Kdo2-lipid A-bisphosphate in the intracellular. MNXR63879_i (EC 2.4.1.44), encoded by MetaCyc_GH9O_4605_MONOMER.